De Novo Triacylglycerol Biosynthesis TG(22:0/15:0/18:0) (SMP0026614, PW027489)

Organism: Homo sapiens
Category: Metabolic

Description
A triglyceride (TG, triacylglycerol, TAG, or triacylglyceride) is an ester derived from glycerol and three fatty acids. Triglycerides are the main constituents of body fat in humans and other animals, as well as vegetable fat. They are also present in the blood to enable the bidirectional transference of adipose fat and blood glucose from the liver, and are a major component of human skin oils. (Wikipedia) De novo biosynthesis of triglycerides is also known as the phosphatidic acid pathway, and it is mainly associated with the liver and adipose tissue. All membrane-localized enzymes are coloured dark green in the image. First, dihydroxyacetone phosphate (or glycerone phosphate) from glycolysis is used by the cytosolic enzyme glycerol-3-phosphate dehydrogenase [NAD(+)] to synthesize sn-glycerol 3-phosphate. Second, the mitochondrial outer membrane enzyme glycerol-3-phosphate acyltransferase esterifies an acyl-group to the sn-1 position of sn-glycerol 3-phosphate to form 1-acyl-sn-glycerol 3-phosphate (lysophosphatidic acid or LPA). The next three steps are localized to the endoplasmic reticulum membrane. The enzyme 1-acyl-sn-glycerol-3-phosphate acyltransferase converts LPA into phosphatidic acid (1,2-diacyl-sn-glycerol 3-phosphate) by esterifying an acyl-group to the sn-2 position of the glycerol backbone. Next, magnesium-dependent phosphatidate phosphatase catalyzes the conversion of phosphatidic acid into diacylglycerol. Last, the enzyme diacylglycerol O-acyltransferase synthesizes triacylglycerol from diacylglycerol and a fatty acyl-CoA.

Steps
1. NADH + Dihydroxyacetone phosphate + Hydrogen Ion => NAD + Glycerol 3-phosphate; catalyst: Glycerol-3-phosphate dehydrogenase [NAD(+)], cytoplasmic (GPD1)
2. Docosanoyl-CoA + Glycerol 3-phosphate => Coenzyme A + LPA(22:0/0:0); catalyst: Glycerol-3-phosphate acyltransferase 1, mitochondrial (GPAM)
3. Pentadecanoyl-CoA + LPA(22:0/0:0) => Coenzyme A + PA(22:0/15:0); catalyst: 1-acyl-sn-glycerol-3-phosphate acyltransferase alpha (AGPAT1)
4. Water + PA(22:0/15:0) => DG(22:0/15:0/0:0) + Phosphate; catalyst: Phosphatidate phosphatase LPIN1 (LPIN1)
5. DG(22:0/15:0/0:0) + Stearoyl-CoA => Coenzyme A + TG(22:0/15:0/18:0); catalyst: Diacylglycerol O-acyltransferase 1 (DGAT1)

Linked pathways
Glycolysis via Dihydroxyacetone phosphate

Proteins
Glycerol-3-phosphate acyltransferase 1, mitochondrial (GPAM, Q9HCL2); Glycerol-3-phosphate dehydrogenase [NAD(+)], cytoplasmic (GPD1, P21695); 1-acyl-sn-glycerol-3-phosphate acyltransferase alpha (AGPAT1, Q99943); Diacylglycerol O-acyltransferase 1 (DGAT1, O75907); Phosphatidate phosphatase LPIN1 (LPIN1, Q14693)

Metabolites
Coenzyme A; DG(22:0/15:0/0:0); Dihydroxyacetone phosphate; Docosanoyl-CoA; Glycerol 3-phosphate; Hydrogen Ion; LPA(22:0/0:0); NAD; NADH; PA(22:0/15:0); Pentadecanoyl-CoA; Phosphate; Stearoyl-CoA; TG(22:0/15:0/18:0); Water

References
PMID 18238778, PMID 21873652, PMID 16214399, PMID 8944226, PMID 24549054, PMID 7772607, PMID 14702039, PMID 17974005